Path2Models BMID000000141514: Alanine, aspartate and glutamate metabolism
Organism: Sulfolobus islandicus (strain Y.G.57.14 / Yellowstone #1)
21 reactions and 39 genes.
The model assigns no subsystems; reactions are grouped by the KEGG pathway of their KEGG reaction, so a group may be only a fragment of its pathway. Arrows are two-way because the pipeline did not curate directions.

1. 5-phosphoribosylamine:diphosphate phospho-alpha-D-ribosyltransferase (glutamate-amidating) (MNXR55597_i), EC 2.4.2.14
   H2O + L-glutamine zwitterion + 5-phosphoribosyl diphosphate <-> diphosphate(3-) + 5-phosphonato-D-ribosylaminium(1-) + L-glutamate  (intracellular)
   Genes: YG5714_RS07360 [YG5714_1505] or purF [YG5714_1506] or MetaCyc_GHF0_1562_MONOMER or MetaCyc_GHF0_1561_MONOMER

2. hydrogen-carbonate:L-glutamine amido-ligase (ADP-forming, carbamate-phosphorylating) (MNXR33037_i), EC 6.3.5.5
   H2O + 2 ATP + L-glutamine zwitterion + bicarbonate <-> 2 H(+) + carbamoyl phosphate(2-) + 2 ADP + L-glutamate + phosphate  (intracellular)
   Genes: carB [YG5714_1497] or carA [YG5714_1498] or MetaCyc_GHF0_260_MONOMER or MetaCyc_GHF0_1552_MONOMER or MetaCyc_GHF0_1553_MONOMER

3. carbamoyl-phosphate:L-aspartate carbamoyltransferase (MNXR856_i), EC 2.1.3.2
   H(+) + N-carbamoyl-L-aspartate(2-) + phosphate <-> carbamoyl phosphate(2-) + L-aspartate(1-)  (intracellular)
   Genes: pyrB [YG5714_1522] or pyrI [YG5714_1523] or MetaCyc_GHF0_1579_MONOMER or MetaCyc_GHF0_1578_MONOMER

4. IMP:L-aspartate ligase (GDP-forming) (MNXR54990_i), EC 6.3.4.4
   H(+) + IMP(2-) + L-aspartate(1-) + GTP <-> 2 H(+) + GDP(2-) + N(6)-(1,2-dicarboxylatoethyl)-AMP(4-) + phosphate  (intracellular)
   Genes: YG5714_RS09685 [YG5714_1972] or MetaCyc_GHF0_2047_MONOMER

5. N6-(1,2-dicarboxyethyl)AMP AMP-lyase (fumarate-forming) (MNXR514_i), EC 4.3.2.2
   AMP + fumarate(2-) <-> N(6)-(1,2-dicarboxylatoethyl)-AMP(4-)  (intracellular)
   Genes: purB [YG5714_1975] or MetaCyc_GHF0_2050_MONOMER

6. L-Aspartic acid:oxygen oxidoreductase (deaminating) (MNXR863_i), EC 1.4.3.15, 1.4.3.16, 1.4.3.2
   H2O + dioxygen + L-aspartate(1-) <-> NH4(+) + hydrogen peroxide + oxaloacetate  (intracellular)
   Genes: YG5714_RS05900 [YG5714_1212]

7. L-glutamate:NAD+ oxidoreductase (deaminating) (MNXR32818_i), EC 1.4.1.2, 1.4.1.3, 1.4.1.4
   H2O + NAD(+) + L-glutamate <-> H(+) + NADH(2-) + NH4(+) + 2-oxoglutarate  (intracellular)
   Genes: YG5714_RS03360 [YG5714_0687] or YG5714_RS04870 [YG5714_0997] or YG5714_RS06435 [YG5714_1319]

8. L-Aspartate:2-oxoglutarate aminotransferase (MNXR32641_i), EC 2.6.1.1
   oxaloacetate + L-glutamate <-> 2-oxoglutarate + L-aspartate(1-)  (intracellular)
   Genes: YG5714_RS06435 [YG5714_1319] or MetaCyc_GHF0_1363_MONOMER

9. L-Glutamate:NADP+ oxidoreductase (deaminating) (MNXR33333_i), EC 1.4.1.13, 1.4.1.2, 1.4.1.3, 1.4.1.4
   H2O + NADP(+) + L-glutamate <-> H(+) + NH4(+) + 2-oxoglutarate + NADPH  (intracellular)
   Genes: YG5714_RS03360 [YG5714_0687] or YG5714_RS04870 [YG5714_0997] or YG5714_RS06435 [YG5714_1319] or MetaCyc_GHF0_1514_MONOMER

10. L-glutamate:NAD+ oxidoreductase (transaminating) (MNXR31608_i), EC 1.4.1.14
   H(+) + NADH(2-) + 2-oxoglutarate + L-glutamine zwitterion <-> NAD(+) + 2 L-glutamate  (intracellular)
   Genes: YG5714_RS03360 [YG5714_0687] or YG5714_RS04870 [YG5714_0997] or YG5714_RS06435 [YG5714_1319]

11. L-Glutamate:ammonia ligase (ADP-forming) (MNXR32767_i), EC 6.3.1.2
   H(+) + L-glutamine zwitterion + ADP + phosphate <-> NH4(+) + ATP + L-glutamate  (intracellular)
   Genes: YG5714_RS01155 [YG5714_0235] or glnA [YG5714_1853] or YG5714_RS14315 [YG5714_2928] or MetaCyc_GHF0_238_MONOMER or MetaCyc_GHF0_1923_MONOMER or MetaCyc_GHF0_3031_MONOMER

12. (S)-1-pyrroline-5-carboxylate:NAD+ oxidoreductase (MNXR32068_i), EC 1.5.1.-, 1.5.1.12
   2 H2O + (S)-1-pyrroline-5-carboxylate + NAD(+) <-> H(+) + NADH(2-) + L-glutamate  (intracellular)
   Genes: YG5714_RS01965 [YG5714_0396]

13. (S)-1-pyrroline-5-carboxylate:NADP+ oxidoreductase (MNXR32829_i), EC 1.5.1.12
   2 H2O + (S)-1-pyrroline-5-carboxylate + NADP(+) <-> H(+) + NADPH + L-glutamate  (intracellular)
   Genes: YG5714_RS01965 [YG5714_0396]

14. L-glutamine:D-fructose-6-phosphate isomerase (deaminating) (MNXR37162_i), EC 2.6.1.16
   L-glutamine zwitterion + beta-D-fructofuranose 6-phosphate(2-) <-> 2-ammonio-2-deoxy-D-glucopyranose 6-phosphate(1-) + L-glutamate  (intracellular)
   Genes: glmS [YG5714_0450] or glmS [YG5714_1839] or cobB [YG5714_0270] or MetaCyc_GHF0_1909_MONOMER

15. L-Glutamine amidohydrolase (MNXR32746_i), EC 1.4.1.13, 1.4.7.1, 3.5.1.2, 3.5.1.38, 4.3.3.6, 6.3.5.4, 6.3.5.5
   H2O + L-glutamine zwitterion <-> NH4(+) + L-glutamate  (intracellular)
   Genes: YG5714_RS01155 [YG5714_0235] or glnA [YG5714_1853] or YG5714_RS14315 [YG5714_2928] or MetaCyc_GHF0_260_MONOMER or MetaCyc_GHF0_1552_MONOMER or MetaCyc_GHF0_1553_MONOMER or MetaCyc_GHF0_1619_MONOMER or MetaCyc_GHF0_1514_MONOMER

16. L-Glutamate:NADP+ oxidoreductase (transaminating) (MNXR31609_i), EC 1.4.1.13
   H(+) + 2-oxoglutarate + L-glutamine zwitterion + NADPH <-> NADP(+) + 2 L-glutamate  (intracellular)
   Genes: YG5714_RS03360 [YG5714_0687] or YG5714_RS04870 [YG5714_0997] or YG5714_RS06435 [YG5714_1319] or MetaCyc_GHF0_1514_MONOMER

17. L-Alanine:2-oxoglutarate aminotransferase (MNXR32635_i), EC 2.6.1.2
   pyruvate + L-glutamate <-> 2-oxoglutarate + L-alanine zwitterion  (intracellular)
   Genes: YG5714_RS06435 [YG5714_1319]

18. 4-aminobutanoate:2-oxoglutarate aminotransferase (MNXR30569_i), EC 2.6.1.19
   4-oxobutanoate + L-glutamate <-> 4-aminobutanoate + 2-oxoglutarate  (intracellular)
   Genes: MetaCyc_GHF0_2368_MONOMER

19. Carbon-dioxide:ammonia ligase (ADP-forming,carbamate-phosphorylating) (MNXR6370_i), EC 6.3.4.16
   3 H(+) + carbamoyl phosphate(2-) + 2 ADP + phosphate <-> CO(2) + NH4(+) + H2O + 2 ATP  (intracellular)
   Genes: MetaCyc_GHF0_1552_MONOMER or MetaCyc_GHF0_1553_MONOMER

20. L-Citrulline:L-aspartate ligase (AMP-forming) (MNXR783_i), EC 6.3.4.5
   H(+) + diphosphate(3-) + AMP + (N(omega)-L-arginino)succinate(1-) <-> L-citrulline zwitterion + ATP + L-aspartate(1-)  (intracellular)
   Genes: YG5714_RS07335 [YG5714_1500] or MetaCyc_GHF0_1555_MONOMER

21. 2-(Nomega-L-arginino)succinate arginine-lyase (fumarate-forming) (MNXR782_i), EC 4.3.2.1
   L-argininium(1+) + fumarate(2-) <-> (N(omega)-L-arginino)succinate(1-)  (intracellular)
   Genes: argH [YG5714_1499] or MetaCyc_GHF0_1554_MONOMER